irreversible_cochliobolus_maize_leaf_community (niazchebuet/mazie_CH): Reactions with no subsystem (part 34 of 174)
Organism: an organism or community that the file does not name
3767 reactions and 3447 genes.

875. (rev) (MR00081[d]_REV)
   Non-Galactosylated-Galactose-Acceptors + D-Galactose -> Galactosylated-Galactose-Acceptors + H2O  (d)
   Genes: GRMZM2G027385 or AC234152.1_FGP005 or GRMZM2G027385 or GRMZM2G386824 or GRMZM2G027385 or GRMZM2G164676 or GRMZM2G027385 or GRMZM2G081583 or GRMZM2G027385 or GRMZM2G071883 or GRMZM2G027385 or GRMZM2G121495 or GRMZM2G027385 or GRMZM2G073584 or GRMZM2G027385 or GRMZM2G032496 or GRMZM2G027385 or GRMZM2G038281 or GRMZM2G027385 or GRMZM2G162238 or GRMZM2G027385 or GRMZM2G130375 or GRMZM2G027385 or GRMZM2G151122 or GRMZM2G027385 or GRMZM2G417455 or GRMZM2G027385 or GRMZM2G127123 or GRMZM2G027385 or GRMZM2G175779 or AC234152.1_FGP005 or GRMZM2G386824 or AC234152.1_FGP005 or GRMZM2G164676 or AC234152.1_FGP005 or GRMZM2G081583 or AC234152.1_FGP005 or GRMZM2G071883 or AC234152.1_FGP005 or GRMZM2G121495 or AC234152.1_FGP005 or GRMZM2G073584 or AC234152.1_FGP005 or GRMZM2G032496 or AC234152.1_FGP005 or GRMZM2G038281 or AC234152.1_FGP005 or GRMZM2G162238 or AC234152.1_FGP005 or GRMZM2G130375 or AC234152.1_FGP005 or GRMZM2G151122 or AC234152.1_FGP005 or GRMZM2G417455 or AC234152.1_FGP005 or GRMZM2G127123 or AC234152.1_FGP005 or GRMZM2G175779 or GRMZM2G386824 or GRMZM2G164676 or GRMZM2G386824 or GRMZM2G081583 or GRMZM2G386824 or GRMZM2G071883 or GRMZM2G386824 or GRMZM2G121495 or GRMZM2G386824 or GRMZM2G073584 or GRMZM2G386824 or GRMZM2G032496 or GRMZM2G386824 or GRMZM2G038281 or GRMZM2G386824 or GRMZM2G162238 or GRMZM2G386824 or GRMZM2G130375 or GRMZM2G386824 or GRMZM2G151122 or GRMZM2G386824 or GRMZM2G417455 or GRMZM2G386824 or GRMZM2G127123 or GRMZM2G386824 or GRMZM2G175779 or GRMZM2G164676 or GRMZM2G081583 or GRMZM2G164676 or GRMZM2G071883 or GRMZM2G164676 or GRMZM2G121495 or GRMZM2G164676 or GRMZM2G073584 or GRMZM2G164676 or GRMZM2G032496 or GRMZM2G164676 or GRMZM2G038281 or GRMZM2G164676 or GRMZM2G162238 or GRMZM2G164676 or GRMZM2G130375 or GRMZM2G164676 or GRMZM2G151122 or GRMZM2G164676 or GRMZM2G417455 or GRMZM2G164676 or GRMZM2G127123 or GRMZM2G164676 or GRMZM2G175779 or GRMZM2G081583 or GRMZM2G071883 or GRMZM2G081583 or GRMZM2G121495 or GRMZM2G081583 or GRMZM2G073584 or GRMZM2G081583 or GRMZM2G032496 or GRMZM2G081583 or GRMZM2G038281 or GRMZM2G081583 or GRMZM2G162238 or GRMZM2G081583 or GRMZM2G130375 or GRMZM2G081583 or GRMZM2G151122 or GRMZM2G081583 or GRMZM2G417455 or GRMZM2G081583 or GRMZM2G127123 or GRMZM2G081583 or GRMZM2G175779 or GRMZM2G071883 or GRMZM2G121495 or GRMZM2G071883 or GRMZM2G073584 or GRMZM2G071883 or GRMZM2G032496 or GRMZM2G071883 or GRMZM2G038281 or GRMZM2G071883 or GRMZM2G162238 or GRMZM2G071883 or GRMZM2G130375 or GRMZM2G071883 or GRMZM2G151122 or GRMZM2G071883 or GRMZM2G417455 or GRMZM2G071883 or GRMZM2G127123 or GRMZM2G071883 or GRMZM2G175779 or GRMZM2G121495 or GRMZM2G073584 or GRMZM2G121495 or GRMZM2G032496 or GRMZM2G121495 or GRMZM2G038281 or GRMZM2G121495 or GRMZM2G162238 or GRMZM2G121495 or GRMZM2G130375 or GRMZM2G121495 or GRMZM2G151122 or GRMZM2G121495 or GRMZM2G417455 or GRMZM2G121495 or GRMZM2G127123 or GRMZM2G121495 or GRMZM2G175779 or GRMZM2G073584 or GRMZM2G032496 or GRMZM2G073584 or GRMZM2G038281 or GRMZM2G073584 or GRMZM2G162238 or GRMZM2G073584 or GRMZM2G130375 or GRMZM2G073584 or GRMZM2G151122 or GRMZM2G073584 or GRMZM2G417455 or GRMZM2G073584 or GRMZM2G127123 or GRMZM2G073584 or GRMZM2G175779 or GRMZM2G032496 or GRMZM2G038281 or GRMZM2G032496 or GRMZM2G162238 or GRMZM2G032496 or GRMZM2G130375 or GRMZM2G032496 or GRMZM2G151122 or GRMZM2G032496 or GRMZM2G417455 or GRMZM2G032496 or GRMZM2G127123 or GRMZM2G032496 or GRMZM2G175779 or GRMZM2G038281 or GRMZM2G162238 or GRMZM2G038281 or GRMZM2G130375 or GRMZM2G038281 or GRMZM2G151122 or GRMZM2G038281 or GRMZM2G417455 or GRMZM2G038281 or GRMZM2G127123 or GRMZM2G038281 or GRMZM2G175779 or GRMZM2G162238 or GRMZM2G130375 or GRMZM2G162238 or GRMZM2G151122 or GRMZM2G162238 or GRMZM2G417455 or GRMZM2G162238 or GRMZM2G127123 or GRMZM2G162238 or GRMZM2G175779 or GRMZM2G130375 or GRMZM2G151122 or GRMZM2G130375 or GRMZM2G417455 or GRMZM2G130375 or GRMZM2G127123 or GRMZM2G130375 or GRMZM2G175779 or GRMZM2G151122 or GRMZM2G417455 or GRMZM2G151122 or GRMZM2G127123 or GRMZM2G151122 or GRMZM2G175779 or GRMZM2G417455 or GRMZM2G127123 or GRMZM2G417455 or GRMZM2G175779 or GRMZM2G127123 or GRMZM2G175779

876. (fwd) (MR00081[d]_FWD)
   Galactosylated-Galactose-Acceptors + H2O -> Non-Galactosylated-Galactose-Acceptors + D-Galactose  (d)
   Genes: GRMZM2G027385 or AC234152.1_FGP005 or GRMZM2G027385 or GRMZM2G386824 or GRMZM2G027385 or GRMZM2G164676 or GRMZM2G027385 or GRMZM2G081583 or GRMZM2G027385 or GRMZM2G071883 or GRMZM2G027385 or GRMZM2G121495 or GRMZM2G027385 or GRMZM2G073584 or GRMZM2G027385 or GRMZM2G032496 or GRMZM2G027385 or GRMZM2G038281 or GRMZM2G027385 or GRMZM2G162238 or GRMZM2G027385 or GRMZM2G130375 or GRMZM2G027385 or GRMZM2G151122 or GRMZM2G027385 or GRMZM2G417455 or GRMZM2G027385 or GRMZM2G127123 or GRMZM2G027385 or GRMZM2G175779 or AC234152.1_FGP005 or GRMZM2G386824 or AC234152.1_FGP005 or GRMZM2G164676 or AC234152.1_FGP005 or GRMZM2G081583 or AC234152.1_FGP005 or GRMZM2G071883 or AC234152.1_FGP005 or GRMZM2G121495 or AC234152.1_FGP005 or GRMZM2G073584 or AC234152.1_FGP005 or GRMZM2G032496 or AC234152.1_FGP005 or GRMZM2G038281 or AC234152.1_FGP005 or GRMZM2G162238 or AC234152.1_FGP005 or GRMZM2G130375 or AC234152.1_FGP005 or GRMZM2G151122 or AC234152.1_FGP005 or GRMZM2G417455 or AC234152.1_FGP005 or GRMZM2G127123 or AC234152.1_FGP005 or GRMZM2G175779 or GRMZM2G386824 or GRMZM2G164676 or GRMZM2G386824 or GRMZM2G081583 or GRMZM2G386824 or GRMZM2G071883 or GRMZM2G386824 or GRMZM2G121495 or GRMZM2G386824 or GRMZM2G073584 or GRMZM2G386824 or GRMZM2G032496 or GRMZM2G386824 or GRMZM2G038281 or GRMZM2G386824 or GRMZM2G162238 or GRMZM2G386824 or GRMZM2G130375 or GRMZM2G386824 or GRMZM2G151122 or GRMZM2G386824 or GRMZM2G417455 or GRMZM2G386824 or GRMZM2G127123 or GRMZM2G386824 or GRMZM2G175779 or GRMZM2G164676 or GRMZM2G081583 or GRMZM2G164676 or GRMZM2G071883 or GRMZM2G164676 or GRMZM2G121495 or GRMZM2G164676 or GRMZM2G073584 or GRMZM2G164676 or GRMZM2G032496 or GRMZM2G164676 or GRMZM2G038281 or GRMZM2G164676 or GRMZM2G162238 or GRMZM2G164676 or GRMZM2G130375 or GRMZM2G164676 or GRMZM2G151122 or GRMZM2G164676 or GRMZM2G417455 or GRMZM2G164676 or GRMZM2G127123 or GRMZM2G164676 or GRMZM2G175779 or GRMZM2G081583 or GRMZM2G071883 or GRMZM2G081583 or GRMZM2G121495 or GRMZM2G081583 or GRMZM2G073584 or GRMZM2G081583 or GRMZM2G032496 or GRMZM2G081583 or GRMZM2G038281 or GRMZM2G081583 or GRMZM2G162238 or GRMZM2G081583 or GRMZM2G130375 or GRMZM2G081583 or GRMZM2G151122 or GRMZM2G081583 or GRMZM2G417455 or GRMZM2G081583 or GRMZM2G127123 or GRMZM2G081583 or GRMZM2G175779 or GRMZM2G071883 or GRMZM2G121495 or GRMZM2G071883 or GRMZM2G073584 or GRMZM2G071883 or GRMZM2G032496 or GRMZM2G071883 or GRMZM2G038281 or GRMZM2G071883 or GRMZM2G162238 or GRMZM2G071883 or GRMZM2G130375 or GRMZM2G071883 or GRMZM2G151122 or GRMZM2G071883 or GRMZM2G417455 or GRMZM2G071883 or GRMZM2G127123 or GRMZM2G071883 or GRMZM2G175779 or GRMZM2G121495 or GRMZM2G073584 or GRMZM2G121495 or GRMZM2G032496 or GRMZM2G121495 or GRMZM2G038281 or GRMZM2G121495 or GRMZM2G162238 or GRMZM2G121495 or GRMZM2G130375 or GRMZM2G121495 or GRMZM2G151122 or GRMZM2G121495 or GRMZM2G417455 or GRMZM2G121495 or GRMZM2G127123 or GRMZM2G121495 or GRMZM2G175779 or GRMZM2G073584 or GRMZM2G032496 or GRMZM2G073584 or GRMZM2G038281 or GRMZM2G073584 or GRMZM2G162238 or GRMZM2G073584 or GRMZM2G130375 or GRMZM2G073584 or GRMZM2G151122 or GRMZM2G073584 or GRMZM2G417455 or GRMZM2G073584 or GRMZM2G127123 or GRMZM2G073584 or GRMZM2G175779 or GRMZM2G032496 or GRMZM2G038281 or GRMZM2G032496 or GRMZM2G162238 or GRMZM2G032496 or GRMZM2G130375 or GRMZM2G032496 or GRMZM2G151122 or GRMZM2G032496 or GRMZM2G417455 or GRMZM2G032496 or GRMZM2G127123 or GRMZM2G032496 or GRMZM2G175779 or GRMZM2G038281 or GRMZM2G162238 or GRMZM2G038281 or GRMZM2G130375 or GRMZM2G038281 or GRMZM2G151122 or GRMZM2G038281 or GRMZM2G417455 or GRMZM2G038281 or GRMZM2G127123 or GRMZM2G038281 or GRMZM2G175779 or GRMZM2G162238 or GRMZM2G130375 or GRMZM2G162238 or GRMZM2G151122 or GRMZM2G162238 or GRMZM2G417455 or GRMZM2G162238 or GRMZM2G127123 or GRMZM2G162238 or GRMZM2G175779 or GRMZM2G130375 or GRMZM2G151122 or GRMZM2G130375 or GRMZM2G417455 or GRMZM2G130375 or GRMZM2G127123 or GRMZM2G130375 or GRMZM2G175779 or GRMZM2G151122 or GRMZM2G417455 or GRMZM2G151122 or GRMZM2G127123 or GRMZM2G151122 or GRMZM2G175779 or GRMZM2G417455 or GRMZM2G127123 or GRMZM2G417455 or GRMZM2G175779 or GRMZM2G127123 or GRMZM2G175779

877. (rev) (MR00159[d]_REV)
   D-Galactose + Sphingosine-Ceramides -> A-Galactosylceramide + H2O  (d)
   Genes: GRMZM2G116626 or GRMZM2G060090 or GRMZM2G116626 or GRMZM2G071478 or GRMZM2G116626 or GRMZM2G149272 or GRMZM2G060090 or GRMZM2G071478 or GRMZM2G060090 or GRMZM2G149272 or GRMZM2G071478 or GRMZM2G149272

878. (fwd) (MR00159[d]_FWD)
   A-Galactosylceramide + H2O -> D-Galactose + Sphingosine-Ceramides  (d)
   Genes: GRMZM2G116626 or GRMZM2G060090 or GRMZM2G116626 or GRMZM2G071478 or GRMZM2G116626 or GRMZM2G149272 or GRMZM2G060090 or GRMZM2G071478 or GRMZM2G060090 or GRMZM2G149272 or GRMZM2G071478 or GRMZM2G149272

879. (fwd) (MR00128[d]_FWD)
   Sphingosine-Ceramides + ATP -> Ceramide 1-Phosphate + ADP  (d)
   Genes: IDP325

880. (rev) (MR00128[d]_REV)
   Ceramide 1-Phosphate + ADP -> Sphingosine-Ceramides + ATP  (d)
   Genes: IDP325

881. (rev) (MR00164[d]_REV)
   Alpha-Glucose + Sphingosine-Ceramides -> Glucosyl-Ceramides + H2O  (d)
   Genes: GRMZM2G374827 or GRMZM2G104833 or GRMZM2G374827 or GRMZM2G105922 or GRMZM2G374827 or GRMZM5G895188 or GRMZM2G104833 or GRMZM2G105922 or GRMZM2G104833 or GRMZM5G895188 or GRMZM2G105922 or GRMZM5G895188

882. MR00928[d]
   Glucosyl-Ceramides -> Glucosyl-Ceramides-Ii  (d)

883. (fwd) (MR00164[d]_FWD)
   Glucosyl-Ceramides + H2O -> Alpha-Glucose + Sphingosine-Ceramides  (d)
   Genes: GRMZM2G374827 or GRMZM2G104833 or GRMZM2G374827 or GRMZM2G105922 or GRMZM2G374827 or GRMZM5G895188 or GRMZM2G104833 or GRMZM2G105922 or GRMZM2G104833 or GRMZM5G895188 or GRMZM2G105922 or GRMZM5G895188

884. (rev) (MR00080[d]_REV)
   Non-Glucosylated-Glucose-Acceptors + Alpha-Glucose -> Glucosylated-Glucose-Acceptors + H2O  (d)
   Genes: glu2 or glu1 or glu2 or GRMZM2G031628 or glu2 or GRMZM2G031660 or glu2 or GRMZM2G112704 or glu2 or GRMZM2G069024 or glu2 or GRMZM2G118003 or glu2 or AC217401.3_FGP002 or glu1 or GRMZM2G031628 or glu1 or GRMZM2G031660 or glu1 or GRMZM2G112704 or glu1 or GRMZM2G069024 or glu1 or GRMZM2G118003 or glu1 or AC217401.3_FGP002 or GRMZM2G031628 or GRMZM2G031660 or GRMZM2G031628 or GRMZM2G112704 or GRMZM2G031628 or GRMZM2G069024 or GRMZM2G031628 or GRMZM2G118003 or GRMZM2G031628 or AC217401.3_FGP002 or GRMZM2G031660 or GRMZM2G112704 or GRMZM2G031660 or GRMZM2G069024 or GRMZM2G031660 or GRMZM2G118003 or GRMZM2G031660 or AC217401.3_FGP002 or GRMZM2G112704 or GRMZM2G069024 or GRMZM2G112704 or GRMZM2G118003 or GRMZM2G112704 or AC217401.3_FGP002 or GRMZM2G069024 or GRMZM2G118003 or GRMZM2G069024 or AC217401.3_FGP002 or GRMZM2G118003 or AC217401.3_FGP002

885. (fwd) (MR00080[d]_FWD)
   Glucosylated-Glucose-Acceptors + H2O -> Non-Glucosylated-Glucose-Acceptors + Alpha-Glucose  (d)
   Genes: glu2 or glu1 or glu2 or GRMZM2G031628 or glu2 or GRMZM2G031660 or glu2 or GRMZM2G112704 or glu2 or GRMZM2G069024 or glu2 or GRMZM2G118003 or glu2 or AC217401.3_FGP002 or glu1 or GRMZM2G031628 or glu1 or GRMZM2G031660 or glu1 or GRMZM2G112704 or glu1 or GRMZM2G069024 or glu1 or GRMZM2G118003 or glu1 or AC217401.3_FGP002 or GRMZM2G031628 or GRMZM2G031660 or GRMZM2G031628 or GRMZM2G112704 or GRMZM2G031628 or GRMZM2G069024 or GRMZM2G031628 or GRMZM2G118003 or GRMZM2G031628 or AC217401.3_FGP002 or GRMZM2G031660 or GRMZM2G112704 or GRMZM2G031660 or GRMZM2G069024 or GRMZM2G031660 or GRMZM2G118003 or GRMZM2G031660 or AC217401.3_FGP002 or GRMZM2G112704 or GRMZM2G069024 or GRMZM2G112704 or GRMZM2G118003 or GRMZM2G112704 or AC217401.3_FGP002 or GRMZM2G069024 or GRMZM2G118003 or GRMZM2G069024 or AC217401.3_FGP002 or GRMZM2G118003 or AC217401.3_FGP002

886. D-glucose aldose-ketose-isomerase (fwd) (R00307[d]_FWD)
   Alpha-Glucose -> D-Fructose  (d)
   Genes: GRMZM2G470280 or GRMZM2G544990 or GRMZM2G470280 or GRMZM2G116279 or GRMZM2G470280 or GRMZM2G081682 or GRMZM2G470280 or GRMZM2G427620 or GRMZM2G470280 or GRMZM2G335948 or GRMZM2G470280 or GRMZM2G005493 or GRMZM2G470280 or GRMZM2G313536 or GRMZM2G544990 or GRMZM2G116279 or GRMZM2G544990 or GRMZM2G081682 or GRMZM2G544990 or GRMZM2G427620 or GRMZM2G544990 or GRMZM2G335948 or GRMZM2G544990 or GRMZM2G005493 or GRMZM2G544990 or GRMZM2G313536 or GRMZM2G116279 or GRMZM2G081682 or GRMZM2G116279 or GRMZM2G427620 or GRMZM2G116279 or GRMZM2G335948 or GRMZM2G116279 or GRMZM2G005493 or GRMZM2G116279 or GRMZM2G313536 or GRMZM2G081682 or GRMZM2G427620 or GRMZM2G081682 or GRMZM2G335948 or GRMZM2G081682 or GRMZM2G005493 or GRMZM2G081682 or GRMZM2G313536 or GRMZM2G427620 or GRMZM2G335948 or GRMZM2G427620 or GRMZM2G005493 or GRMZM2G427620 or GRMZM2G313536 or GRMZM2G335948 or GRMZM2G005493 or GRMZM2G335948 or GRMZM2G313536 or GRMZM2G005493 or GRMZM2G313536

887. ATP D-fructose 6-phosphotransferase (R00760[d])
   ATP + D-Fructose -> ADP + D-Fructose 6-Phosphate  (d)
   Genes: GRMZM2G086845

888. dATP D-fructose 6-phosphotransferase (R01140[d])
   D-Fructose + dATP -> D-Fructose 6-Phosphate + Dadp  (d)

889. (fwd) (MR00468[d]_FWD)
   Ndp-Glucoses + D-Fructose -> NDP + Sucrose  (d)
   Genes: SH-1 or sus1 or SH-1 or GRMZM2G060659 or SH-1 or GRMZM2G045171 or SH-1 or GRMZM2G311182 or SH-1 or sus2 or sus1 or GRMZM2G060659 or sus1 or GRMZM2G045171 or sus1 or GRMZM2G311182 or sus1 or sus2 or GRMZM2G060659 or GRMZM2G045171 or GRMZM2G060659 or GRMZM2G311182 or GRMZM2G060659 or sus2 or GRMZM2G045171 or GRMZM2G311182 or GRMZM2G045171 or sus2 or GRMZM2G311182 or sus2

890. (rev) (MR00468[d]_REV)
   NDP + Sucrose -> Ndp-Glucoses + D-Fructose  (d)
   Genes: SH-1 or sus1 or SH-1 or GRMZM2G060659 or SH-1 or GRMZM2G045171 or SH-1 or GRMZM2G311182 or SH-1 or sus2 or sus1 or GRMZM2G060659 or sus1 or GRMZM2G045171 or sus1 or GRMZM2G311182 or sus1 or sus2 or GRMZM2G060659 or GRMZM2G045171 or GRMZM2G060659 or GRMZM2G311182 or GRMZM2G060659 or sus2 or GRMZM2G045171 or GRMZM2G311182 or GRMZM2G045171 or sus2 or GRMZM2G311182 or sus2

891. (fwd) (MR00884_mod[d]_FWD)
   D-Fructose + UDP-Glucose -> Sucrose + UDP  (d)
   Genes: SH-1 or sus1 or SH-1 or sus2 or sus1 or sus2

892. (rev) (MR00884_mod[d]_REV)
   Sucrose + UDP -> D-Fructose + UDP-Glucose  (d)
   Genes: SH-1 or sus1 or SH-1 or sus2 or sus1 or sus2

893. MR00169[d]
   Glycogenin + UDP-Glucose -> Glucosyl-Glycogenin + UDP  (d)
   Genes: GRMZM2G481027 or GRMZM2G087326 or GRMZM2G481027 or GRMZM2G046436 or GRMZM2G481027 or GRMZM2G456174 or GRMZM2G481027 or GRMZM5G830681 or GRMZM2G481027 or gpm374 or GRMZM2G481027 or GRMZM2G034945 or GRMZM2G481027 or GRMZM2G045287 or GRMZM2G481027 or GRMZM2G173341 or GRMZM2G087326 or GRMZM2G046436 or GRMZM2G087326 or GRMZM2G456174 or GRMZM2G087326 or GRMZM5G830681 or GRMZM2G087326 or gpm374 or GRMZM2G087326 or GRMZM2G034945 or GRMZM2G087326 or GRMZM2G045287 or GRMZM2G087326 or GRMZM2G173341 or GRMZM2G046436 or GRMZM2G456174 or GRMZM2G046436 or GRMZM5G830681 or GRMZM2G046436 or gpm374 or GRMZM2G046436 or GRMZM2G034945 or GRMZM2G046436 or GRMZM2G045287 or GRMZM2G046436 or GRMZM2G173341 or GRMZM2G456174 or GRMZM5G830681 or GRMZM2G456174 or gpm374 or GRMZM2G456174 or GRMZM2G034945 or GRMZM2G456174 or GRMZM2G045287 or GRMZM2G456174 or GRMZM2G173341 or GRMZM5G830681 or gpm374 or GRMZM5G830681 or GRMZM2G034945 or GRMZM5G830681 or GRMZM2G045287 or GRMZM5G830681 or GRMZM2G173341 or gpm374 or GRMZM2G034945 or gpm374 or GRMZM2G045287 or gpm374 or GRMZM2G173341 or GRMZM2G034945 or GRMZM2G045287 or GRMZM2G034945 or GRMZM2G173341 or GRMZM2G045287 or GRMZM2G173341

894. MR00524[d]
   UDP-Glucose + Glucosyl-Glycogenin -> (1,4-alpha-D-glucosyl)n-glucosyl glucogenin + UDP  (d)
   Genes: GRMZM2G481027 or GRMZM2G087326 or GRMZM2G481027 or GRMZM2G046436 or GRMZM2G481027 or GRMZM2G456174 or GRMZM2G481027 or GRMZM5G830681 or GRMZM2G481027 or gpm374 or GRMZM2G481027 or GRMZM2G034945 or GRMZM2G481027 or GRMZM2G045287 or GRMZM2G481027 or GRMZM2G173341 or GRMZM2G087326 or GRMZM2G046436 or GRMZM2G087326 or GRMZM2G456174 or GRMZM2G087326 or GRMZM5G830681 or GRMZM2G087326 or gpm374 or GRMZM2G087326 or GRMZM2G034945 or GRMZM2G087326 or GRMZM2G045287 or GRMZM2G087326 or GRMZM2G173341 or GRMZM2G046436 or GRMZM2G456174 or GRMZM2G046436 or GRMZM5G830681 or GRMZM2G046436 or gpm374 or GRMZM2G046436 or GRMZM2G034945 or GRMZM2G046436 or GRMZM2G045287 or GRMZM2G046436 or GRMZM2G173341 or GRMZM2G456174 or GRMZM5G830681 or GRMZM2G456174 or gpm374 or GRMZM2G456174 or GRMZM2G034945 or GRMZM2G456174 or GRMZM2G045287 or GRMZM2G456174 or GRMZM2G173341 or GRMZM5G830681 or gpm374 or GRMZM5G830681 or GRMZM2G034945 or GRMZM5G830681 or GRMZM2G045287 or GRMZM5G830681 or GRMZM2G173341 or gpm374 or GRMZM2G034945 or gpm374 or GRMZM2G045287 or gpm374 or GRMZM2G173341 or GRMZM2G034945 or GRMZM2G045287 or GRMZM2G034945 or GRMZM2G173341 or GRMZM2G045287 or GRMZM2G173341

895. MR00237[d]
   UDP-Glucose -> Beta-D-Glucan + UDP  (d)

896. MR00539[d]
   UDP-Glucose + Plant-Ceramides-I -> UDP + Glucosyl-Ceramides  (d)

897. MR00605[d]
   Coniferyl Aldehyde + UDP-Glucose -> coniferaldehyde glucoside + H+ + UDP  (d)

898. MR00613[d]
   Sinapaldehyde + UDP-Glucose -> sinapaldehyde glucoside + H+ + UDP  (d)

899. MR00643[d]
   Dihydroconiferyl Alcohol + UDP-Glucose -> dihydroconiferyl alcohol glucoside + H+ + UDP  (d)

900. (fwd) (MR00038[d]_FWD)
   Flavonols + UDP-Glucose -> Flavonol-7-O-Beta-D-Glucosides + UDP  (d)

901. (rev) (MR00038[d]_REV)
   Flavonol-7-O-Beta-D-Glucosides + UDP -> Flavonols + UDP-Glucose  (d)

902. (fwd) (MR00574[d]_FWD)
   Kaempferol + UDP-Glucose -> kaempferol 7-O-glucoside + H+ + UDP  (d)

903. (rev) (MR00574[d]_REV)
   kaempferol 7-O-glucoside + H+ + UDP -> Kaempferol + UDP-Glucose  (d)

904. (fwd) (MR00876[d]_FWD)
   Cpdqt-411 + UDP-Glucose -> 4-Methylthiobutyl-Desulfoglucosinolate + H+ + UDP  (d)
   Genes: GRMZM2G035282 or GRMZM2G063042 or GRMZM2G035282 or GRMZM2G095280 or GRMZM2G035282 or GRMZM2G078465 or GRMZM2G035282 or GRMZM2G334336 or GRMZM2G035282 or GRMZM2G171548 or GRMZM2G035282 or GRMZM2G022212 or GRMZM2G035282 or AC199541.4_FGP004 or GRMZM2G035282 or AC199541.4_FGP007 or GRMZM2G035282 or AC199541.4_FGP001 or GRMZM2G035282 or AC199541.4_FGP002 or GRMZM2G035282 or GRMZM2G024131 or GRMZM2G063042 or GRMZM2G095280 or GRMZM2G063042 or GRMZM2G078465 or GRMZM2G063042 or GRMZM2G334336 or GRMZM2G063042 or GRMZM2G171548 or GRMZM2G063042 or GRMZM2G022212 or GRMZM2G063042 or AC199541.4_FGP004 or GRMZM2G063042 or AC199541.4_FGP007 or GRMZM2G063042 or AC199541.4_FGP001 or GRMZM2G063042 or AC199541.4_FGP002 or GRMZM2G063042 or GRMZM2G024131 or GRMZM2G095280 or GRMZM2G078465 or GRMZM2G095280 or GRMZM2G334336 or GRMZM2G095280 or GRMZM2G171548 or GRMZM2G095280 or GRMZM2G022212 or GRMZM2G095280 or AC199541.4_FGP004 or GRMZM2G095280 or AC199541.4_FGP007 or GRMZM2G095280 or AC199541.4_FGP001 or GRMZM2G095280 or AC199541.4_FGP002 or GRMZM2G095280 or GRMZM2G024131 or GRMZM2G078465 or GRMZM2G334336 or GRMZM2G078465 or GRMZM2G171548 or GRMZM2G078465 or GRMZM2G022212 or GRMZM2G078465 or AC199541.4_FGP004 or GRMZM2G078465 or AC199541.4_FGP007 or GRMZM2G078465 or AC199541.4_FGP001 or GRMZM2G078465 or AC199541.4_FGP002 or GRMZM2G078465 or GRMZM2G024131 or GRMZM2G334336 or GRMZM2G171548 or GRMZM2G334336 or GRMZM2G022212 or GRMZM2G334336 or AC199541.4_FGP004 or GRMZM2G334336 or AC199541.4_FGP007 or GRMZM2G334336 or AC199541.4_FGP001 or GRMZM2G334336 or AC199541.4_FGP002 or GRMZM2G334336 or GRMZM2G024131 or GRMZM2G171548 or GRMZM2G022212 or GRMZM2G171548 or AC199541.4_FGP004 or GRMZM2G171548 or AC199541.4_FGP007 or GRMZM2G171548 or AC199541.4_FGP001 or GRMZM2G171548 or AC199541.4_FGP002 or GRMZM2G171548 or GRMZM2G024131 or GRMZM2G022212 or AC199541.4_FGP004 or GRMZM2G022212 or AC199541.4_FGP007 or GRMZM2G022212 or AC199541.4_FGP001 or GRMZM2G022212 or AC199541.4_FGP002 or GRMZM2G022212 or GRMZM2G024131 or AC199541.4_FGP004 or AC199541.4_FGP007 or AC199541.4_FGP004 or AC199541.4_FGP001 or AC199541.4_FGP004 or AC199541.4_FGP002 or AC199541.4_FGP004 or GRMZM2G024131 or AC199541.4_FGP007 or AC199541.4_FGP001 or AC199541.4_FGP007 or AC199541.4_FGP002 or AC199541.4_FGP007 or GRMZM2G024131 or AC199541.4_FGP001 or AC199541.4_FGP002 or AC199541.4_FGP001 or GRMZM2G024131 or AC199541.4_FGP002 or GRMZM2G024131

905. (rev) (MR00876[d]_REV)
   4-Methylthiobutyl-Desulfoglucosinolate + H+ + UDP -> Cpdqt-411 + UDP-Glucose  (d)
   Genes: GRMZM2G035282 or GRMZM2G063042 or GRMZM2G035282 or GRMZM2G095280 or GRMZM2G035282 or GRMZM2G078465 or GRMZM2G035282 or GRMZM2G334336 or GRMZM2G035282 or GRMZM2G171548 or GRMZM2G035282 or GRMZM2G022212 or GRMZM2G035282 or AC199541.4_FGP004 or GRMZM2G035282 or AC199541.4_FGP007 or GRMZM2G035282 or AC199541.4_FGP001 or GRMZM2G035282 or AC199541.4_FGP002 or GRMZM2G035282 or GRMZM2G024131 or GRMZM2G063042 or GRMZM2G095280 or GRMZM2G063042 or GRMZM2G078465 or GRMZM2G063042 or GRMZM2G334336 or GRMZM2G063042 or GRMZM2G171548 or GRMZM2G063042 or GRMZM2G022212 or GRMZM2G063042 or AC199541.4_FGP004 or GRMZM2G063042 or AC199541.4_FGP007 or GRMZM2G063042 or AC199541.4_FGP001 or GRMZM2G063042 or AC199541.4_FGP002 or GRMZM2G063042 or GRMZM2G024131 or GRMZM2G095280 or GRMZM2G078465 or GRMZM2G095280 or GRMZM2G334336 or GRMZM2G095280 or GRMZM2G171548 or GRMZM2G095280 or GRMZM2G022212 or GRMZM2G095280 or AC199541.4_FGP004 or GRMZM2G095280 or AC199541.4_FGP007 or GRMZM2G095280 or AC199541.4_FGP001 or GRMZM2G095280 or AC199541.4_FGP002 or GRMZM2G095280 or GRMZM2G024131 or GRMZM2G078465 or GRMZM2G334336 or GRMZM2G078465 or GRMZM2G171548 or GRMZM2G078465 or GRMZM2G022212 or GRMZM2G078465 or AC199541.4_FGP004 or GRMZM2G078465 or AC199541.4_FGP007 or GRMZM2G078465 or AC199541.4_FGP001 or GRMZM2G078465 or AC199541.4_FGP002 or GRMZM2G078465 or GRMZM2G024131 or GRMZM2G334336 or GRMZM2G171548 or GRMZM2G334336 or GRMZM2G022212 or GRMZM2G334336 or AC199541.4_FGP004 or GRMZM2G334336 or AC199541.4_FGP007 or GRMZM2G334336 or AC199541.4_FGP001 or GRMZM2G334336 or AC199541.4_FGP002 or GRMZM2G334336 or GRMZM2G024131 or GRMZM2G171548 or GRMZM2G022212 or GRMZM2G171548 or AC199541.4_FGP004 or GRMZM2G171548 or AC199541.4_FGP007 or GRMZM2G171548 or AC199541.4_FGP001 or GRMZM2G171548 or AC199541.4_FGP002 or GRMZM2G171548 or GRMZM2G024131 or GRMZM2G022212 or AC199541.4_FGP004 or GRMZM2G022212 or AC199541.4_FGP007 or GRMZM2G022212 or AC199541.4_FGP001 or GRMZM2G022212 or AC199541.4_FGP002 or GRMZM2G022212 or GRMZM2G024131 or AC199541.4_FGP004 or AC199541.4_FGP007 or AC199541.4_FGP004 or AC199541.4_FGP001 or AC199541.4_FGP004 or AC199541.4_FGP002 or AC199541.4_FGP004 or GRMZM2G024131 or AC199541.4_FGP007 or AC199541.4_FGP001 or AC199541.4_FGP007 or AC199541.4_FGP002 or AC199541.4_FGP007 or GRMZM2G024131 or AC199541.4_FGP001 or AC199541.4_FGP002 or AC199541.4_FGP001 or GRMZM2G024131 or AC199541.4_FGP002 or GRMZM2G024131

906. (fwd) (MR00877[d]_FWD)
   Cpdqt-412 + UDP-Glucose -> Cpdqt-285 + H+ + UDP  (d)
   Genes: GRMZM2G035282 or GRMZM2G063042 or GRMZM2G035282 or GRMZM2G095280 or GRMZM2G035282 or GRMZM2G078465 or GRMZM2G035282 or GRMZM2G334336 or GRMZM2G035282 or GRMZM2G171548 or GRMZM2G035282 or GRMZM2G022212 or GRMZM2G035282 or AC199541.4_FGP004 or GRMZM2G035282 or AC199541.4_FGP007 or GRMZM2G035282 or AC199541.4_FGP001 or GRMZM2G035282 or AC199541.4_FGP002 or GRMZM2G035282 or GRMZM2G024131 or GRMZM2G063042 or GRMZM2G095280 or GRMZM2G063042 or GRMZM2G078465 or GRMZM2G063042 or GRMZM2G334336 or GRMZM2G063042 or GRMZM2G171548 or GRMZM2G063042 or GRMZM2G022212 or GRMZM2G063042 or AC199541.4_FGP004 or GRMZM2G063042 or AC199541.4_FGP007 or GRMZM2G063042 or AC199541.4_FGP001 or GRMZM2G063042 or AC199541.4_FGP002 or GRMZM2G063042 or GRMZM2G024131 or GRMZM2G095280 or GRMZM2G078465 or GRMZM2G095280 or GRMZM2G334336 or GRMZM2G095280 or GRMZM2G171548 or GRMZM2G095280 or GRMZM2G022212 or GRMZM2G095280 or AC199541.4_FGP004 or GRMZM2G095280 or AC199541.4_FGP007 or GRMZM2G095280 or AC199541.4_FGP001 or GRMZM2G095280 or AC199541.4_FGP002 or GRMZM2G095280 or GRMZM2G024131 or GRMZM2G078465 or GRMZM2G334336 or GRMZM2G078465 or GRMZM2G171548 or GRMZM2G078465 or GRMZM2G022212 or GRMZM2G078465 or AC199541.4_FGP004 or GRMZM2G078465 or AC199541.4_FGP007 or GRMZM2G078465 or AC199541.4_FGP001 or GRMZM2G078465 or AC199541.4_FGP002 or GRMZM2G078465 or GRMZM2G024131 or GRMZM2G334336 or GRMZM2G171548 or GRMZM2G334336 or GRMZM2G022212 or GRMZM2G334336 or AC199541.4_FGP004 or GRMZM2G334336 or AC199541.4_FGP007 or GRMZM2G334336 or AC199541.4_FGP001 or GRMZM2G334336 or AC199541.4_FGP002 or GRMZM2G334336 or GRMZM2G024131 or GRMZM2G171548 or GRMZM2G022212 or GRMZM2G171548 or AC199541.4_FGP004 or GRMZM2G171548 or AC199541.4_FGP007 or GRMZM2G171548 or AC199541.4_FGP001 or GRMZM2G171548 or AC199541.4_FGP002 or GRMZM2G171548 or GRMZM2G024131 or GRMZM2G022212 or AC199541.4_FGP004 or GRMZM2G022212 or AC199541.4_FGP007 or GRMZM2G022212 or AC199541.4_FGP001 or GRMZM2G022212 or AC199541.4_FGP002 or GRMZM2G022212 or GRMZM2G024131 or AC199541.4_FGP004 or AC199541.4_FGP007 or AC199541.4_FGP004 or AC199541.4_FGP001 or AC199541.4_FGP004 or AC199541.4_FGP002 or AC199541.4_FGP004 or GRMZM2G024131 or AC199541.4_FGP007 or AC199541.4_FGP001 or AC199541.4_FGP007 or AC199541.4_FGP002 or AC199541.4_FGP007 or GRMZM2G024131 or AC199541.4_FGP001 or AC199541.4_FGP002 or AC199541.4_FGP001 or GRMZM2G024131 or AC199541.4_FGP002 or GRMZM2G024131

907. (rev) (MR00877[d]_REV)
   Cpdqt-285 + H+ + UDP -> Cpdqt-412 + UDP-Glucose  (d)
   Genes: GRMZM2G035282 or GRMZM2G063042 or GRMZM2G035282 or GRMZM2G095280 or GRMZM2G035282 or GRMZM2G078465 or GRMZM2G035282 or GRMZM2G334336 or GRMZM2G035282 or GRMZM2G171548 or GRMZM2G035282 or GRMZM2G022212 or GRMZM2G035282 or AC199541.4_FGP004 or GRMZM2G035282 or AC199541.4_FGP007 or GRMZM2G035282 or AC199541.4_FGP001 or GRMZM2G035282 or AC199541.4_FGP002 or GRMZM2G035282 or GRMZM2G024131 or GRMZM2G063042 or GRMZM2G095280 or GRMZM2G063042 or GRMZM2G078465 or GRMZM2G063042 or GRMZM2G334336 or GRMZM2G063042 or GRMZM2G171548 or GRMZM2G063042 or GRMZM2G022212 or GRMZM2G063042 or AC199541.4_FGP004 or GRMZM2G063042 or AC199541.4_FGP007 or GRMZM2G063042 or AC199541.4_FGP001 or GRMZM2G063042 or AC199541.4_FGP002 or GRMZM2G063042 or GRMZM2G024131 or GRMZM2G095280 or GRMZM2G078465 or GRMZM2G095280 or GRMZM2G334336 or GRMZM2G095280 or GRMZM2G171548 or GRMZM2G095280 or GRMZM2G022212 or GRMZM2G095280 or AC199541.4_FGP004 or GRMZM2G095280 or AC199541.4_FGP007 or GRMZM2G095280 or AC199541.4_FGP001 or GRMZM2G095280 or AC199541.4_FGP002 or GRMZM2G095280 or GRMZM2G024131 or GRMZM2G078465 or GRMZM2G334336 or GRMZM2G078465 or GRMZM2G171548 or GRMZM2G078465 or GRMZM2G022212 or GRMZM2G078465 or AC199541.4_FGP004 or GRMZM2G078465 or AC199541.4_FGP007 or GRMZM2G078465 or AC199541.4_FGP001 or GRMZM2G078465 or AC199541.4_FGP002 or GRMZM2G078465 or GRMZM2G024131 or GRMZM2G334336 or GRMZM2G171548 or GRMZM2G334336 or GRMZM2G022212 or GRMZM2G334336 or AC199541.4_FGP004 or GRMZM2G334336 or AC199541.4_FGP007 or GRMZM2G334336 or AC199541.4_FGP001 or GRMZM2G334336 or AC199541.4_FGP002 or GRMZM2G334336 or GRMZM2G024131 or GRMZM2G171548 or GRMZM2G022212 or GRMZM2G171548 or AC199541.4_FGP004 or GRMZM2G171548 or AC199541.4_FGP007 or GRMZM2G171548 or AC199541.4_FGP001 or GRMZM2G171548 or AC199541.4_FGP002 or GRMZM2G171548 or GRMZM2G024131 or GRMZM2G022212 or AC199541.4_FGP004 or GRMZM2G022212 or AC199541.4_FGP007 or GRMZM2G022212 or AC199541.4_FGP001 or GRMZM2G022212 or AC199541.4_FGP002 or GRMZM2G022212 or GRMZM2G024131 or AC199541.4_FGP004 or AC199541.4_FGP007 or AC199541.4_FGP004 or AC199541.4_FGP001 or AC199541.4_FGP004 or AC199541.4_FGP002 or AC199541.4_FGP004 or GRMZM2G024131 or AC199541.4_FGP007 or AC199541.4_FGP001 or AC199541.4_FGP007 or AC199541.4_FGP002 or AC199541.4_FGP007 or GRMZM2G024131 or AC199541.4_FGP001 or AC199541.4_FGP002 or AC199541.4_FGP001 or GRMZM2G024131 or AC199541.4_FGP002 or GRMZM2G024131

908. (fwd) (MR00878[d]_FWD)
   Cpdqt-413 + UDP-Glucose -> Cpdqt-417 + H+ + UDP  (d)
   Genes: GRMZM2G035282 or GRMZM2G063042 or GRMZM2G035282 or GRMZM2G095280 or GRMZM2G035282 or GRMZM2G078465 or GRMZM2G035282 or GRMZM2G334336 or GRMZM2G035282 or GRMZM2G171548 or GRMZM2G035282 or GRMZM2G022212 or GRMZM2G035282 or AC199541.4_FGP004 or GRMZM2G035282 or AC199541.4_FGP007 or GRMZM2G035282 or AC199541.4_FGP001 or GRMZM2G035282 or AC199541.4_FGP002 or GRMZM2G035282 or GRMZM2G024131 or GRMZM2G063042 or GRMZM2G095280 or GRMZM2G063042 or GRMZM2G078465 or GRMZM2G063042 or GRMZM2G334336 or GRMZM2G063042 or GRMZM2G171548 or GRMZM2G063042 or GRMZM2G022212 or GRMZM2G063042 or AC199541.4_FGP004 or GRMZM2G063042 or AC199541.4_FGP007 or GRMZM2G063042 or AC199541.4_FGP001 or GRMZM2G063042 or AC199541.4_FGP002 or GRMZM2G063042 or GRMZM2G024131 or GRMZM2G095280 or GRMZM2G078465 or GRMZM2G095280 or GRMZM2G334336 or GRMZM2G095280 or GRMZM2G171548 or GRMZM2G095280 or GRMZM2G022212 or GRMZM2G095280 or AC199541.4_FGP004 or GRMZM2G095280 or AC199541.4_FGP007 or GRMZM2G095280 or AC199541.4_FGP001 or GRMZM2G095280 or AC199541.4_FGP002 or GRMZM2G095280 or GRMZM2G024131 or GRMZM2G078465 or GRMZM2G334336 or GRMZM2G078465 or GRMZM2G171548 or GRMZM2G078465 or GRMZM2G022212 or GRMZM2G078465 or AC199541.4_FGP004 or GRMZM2G078465 or AC199541.4_FGP007 or GRMZM2G078465 or AC199541.4_FGP001 or GRMZM2G078465 or AC199541.4_FGP002 or GRMZM2G078465 or GRMZM2G024131 or GRMZM2G334336 or GRMZM2G171548 or GRMZM2G334336 or GRMZM2G022212 or GRMZM2G334336 or AC199541.4_FGP004 or GRMZM2G334336 or AC199541.4_FGP007 or GRMZM2G334336 or AC199541.4_FGP001 or GRMZM2G334336 or AC199541.4_FGP002 or GRMZM2G334336 or GRMZM2G024131 or GRMZM2G171548 or GRMZM2G022212 or GRMZM2G171548 or AC199541.4_FGP004 or GRMZM2G171548 or AC199541.4_FGP007 or GRMZM2G171548 or AC199541.4_FGP001 or GRMZM2G171548 or AC199541.4_FGP002 or GRMZM2G171548 or GRMZM2G024131 or GRMZM2G022212 or AC199541.4_FGP004 or GRMZM2G022212 or AC199541.4_FGP007 or GRMZM2G022212 or AC199541.4_FGP001 or GRMZM2G022212 or AC199541.4_FGP002 or GRMZM2G022212 or GRMZM2G024131 or AC199541.4_FGP004 or AC199541.4_FGP007 or AC199541.4_FGP004 or AC199541.4_FGP001 or AC199541.4_FGP004 or AC199541.4_FGP002 or AC199541.4_FGP004 or GRMZM2G024131 or AC199541.4_FGP007 or AC199541.4_FGP001 or AC199541.4_FGP007 or AC199541.4_FGP002 or AC199541.4_FGP007 or GRMZM2G024131 or AC199541.4_FGP001 or AC199541.4_FGP002 or AC199541.4_FGP001 or GRMZM2G024131 or AC199541.4_FGP002 or GRMZM2G024131

909. (rev) (MR00878[d]_REV)
   Cpdqt-417 + H+ + UDP -> Cpdqt-413 + UDP-Glucose  (d)
   Genes: GRMZM2G035282 or GRMZM2G063042 or GRMZM2G035282 or GRMZM2G095280 or GRMZM2G035282 or GRMZM2G078465 or GRMZM2G035282 or GRMZM2G334336 or GRMZM2G035282 or GRMZM2G171548 or GRMZM2G035282 or GRMZM2G022212 or GRMZM2G035282 or AC199541.4_FGP004 or GRMZM2G035282 or AC199541.4_FGP007 or GRMZM2G035282 or AC199541.4_FGP001 or GRMZM2G035282 or AC199541.4_FGP002 or GRMZM2G035282 or GRMZM2G024131 or GRMZM2G063042 or GRMZM2G095280 or GRMZM2G063042 or GRMZM2G078465 or GRMZM2G063042 or GRMZM2G334336 or GRMZM2G063042 or GRMZM2G171548 or GRMZM2G063042 or GRMZM2G022212 or GRMZM2G063042 or AC199541.4_FGP004 or GRMZM2G063042 or AC199541.4_FGP007 or GRMZM2G063042 or AC199541.4_FGP001 or GRMZM2G063042 or AC199541.4_FGP002 or GRMZM2G063042 or GRMZM2G024131 or GRMZM2G095280 or GRMZM2G078465 or GRMZM2G095280 or GRMZM2G334336 or GRMZM2G095280 or GRMZM2G171548 or GRMZM2G095280 or GRMZM2G022212 or GRMZM2G095280 or AC199541.4_FGP004 or GRMZM2G095280 or AC199541.4_FGP007 or GRMZM2G095280 or AC199541.4_FGP001 or GRMZM2G095280 or AC199541.4_FGP002 or GRMZM2G095280 or GRMZM2G024131 or GRMZM2G078465 or GRMZM2G334336 or GRMZM2G078465 or GRMZM2G171548 or GRMZM2G078465 or GRMZM2G022212 or GRMZM2G078465 or AC199541.4_FGP004 or GRMZM2G078465 or AC199541.4_FGP007 or GRMZM2G078465 or AC199541.4_FGP001 or GRMZM2G078465 or AC199541.4_FGP002 or GRMZM2G078465 or GRMZM2G024131 or GRMZM2G334336 or GRMZM2G171548 or GRMZM2G334336 or GRMZM2G022212 or GRMZM2G334336 or AC199541.4_FGP004 or GRMZM2G334336 or AC199541.4_FGP007 or GRMZM2G334336 or AC199541.4_FGP001 or GRMZM2G334336 or AC199541.4_FGP002 or GRMZM2G334336 or GRMZM2G024131 or GRMZM2G171548 or GRMZM2G022212 or GRMZM2G171548 or AC199541.4_FGP004 or GRMZM2G171548 or AC199541.4_FGP007 or GRMZM2G171548 or AC199541.4_FGP001 or GRMZM2G171548 or AC199541.4_FGP002 or GRMZM2G171548 or GRMZM2G024131 or GRMZM2G022212 or AC199541.4_FGP004 or GRMZM2G022212 or AC199541.4_FGP007 or GRMZM2G022212 or AC199541.4_FGP001 or GRMZM2G022212 or AC199541.4_FGP002 or GRMZM2G022212 or GRMZM2G024131 or AC199541.4_FGP004 or AC199541.4_FGP007 or AC199541.4_FGP004 or AC199541.4_FGP001 or AC199541.4_FGP004 or AC199541.4_FGP002 or AC199541.4_FGP004 or GRMZM2G024131 or AC199541.4_FGP007 or AC199541.4_FGP001 or AC199541.4_FGP007 or AC199541.4_FGP002 or AC199541.4_FGP007 or GRMZM2G024131 or AC199541.4_FGP001 or AC199541.4_FGP002 or AC199541.4_FGP001 or GRMZM2G024131 or AC199541.4_FGP002 or GRMZM2G024131

910. (fwd) (MR00879[d]_FWD)
   Cpdqt-414 + UDP-Glucose -> Cpdqt-418 + H+ + UDP  (d)
   Genes: GRMZM2G035282 or GRMZM2G063042 or GRMZM2G035282 or GRMZM2G095280 or GRMZM2G035282 or GRMZM2G078465 or GRMZM2G035282 or GRMZM2G334336 or GRMZM2G035282 or GRMZM2G171548 or GRMZM2G035282 or GRMZM2G022212 or GRMZM2G035282 or AC199541.4_FGP004 or GRMZM2G035282 or AC199541.4_FGP007 or GRMZM2G035282 or AC199541.4_FGP001 or GRMZM2G035282 or AC199541.4_FGP002 or GRMZM2G035282 or GRMZM2G024131 or GRMZM2G063042 or GRMZM2G095280 or GRMZM2G063042 or GRMZM2G078465 or GRMZM2G063042 or GRMZM2G334336 or GRMZM2G063042 or GRMZM2G171548 or GRMZM2G063042 or GRMZM2G022212 or GRMZM2G063042 or AC199541.4_FGP004 or GRMZM2G063042 or AC199541.4_FGP007 or GRMZM2G063042 or AC199541.4_FGP001 or GRMZM2G063042 or AC199541.4_FGP002 or GRMZM2G063042 or GRMZM2G024131 or GRMZM2G095280 or GRMZM2G078465 or GRMZM2G095280 or GRMZM2G334336 or GRMZM2G095280 or GRMZM2G171548 or GRMZM2G095280 or GRMZM2G022212 or GRMZM2G095280 or AC199541.4_FGP004 or GRMZM2G095280 or AC199541.4_FGP007 or GRMZM2G095280 or AC199541.4_FGP001 or GRMZM2G095280 or AC199541.4_FGP002 or GRMZM2G095280 or GRMZM2G024131 or GRMZM2G078465 or GRMZM2G334336 or GRMZM2G078465 or GRMZM2G171548 or GRMZM2G078465 or GRMZM2G022212 or GRMZM2G078465 or AC199541.4_FGP004 or GRMZM2G078465 or AC199541.4_FGP007 or GRMZM2G078465 or AC199541.4_FGP001 or GRMZM2G078465 or AC199541.4_FGP002 or GRMZM2G078465 or GRMZM2G024131 or GRMZM2G334336 or GRMZM2G171548 or GRMZM2G334336 or GRMZM2G022212 or GRMZM2G334336 or AC199541.4_FGP004 or GRMZM2G334336 or AC199541.4_FGP007 or GRMZM2G334336 or AC199541.4_FGP001 or GRMZM2G334336 or AC199541.4_FGP002 or GRMZM2G334336 or GRMZM2G024131 or GRMZM2G171548 or GRMZM2G022212 or GRMZM2G171548 or AC199541.4_FGP004 or GRMZM2G171548 or AC199541.4_FGP007 or GRMZM2G171548 or AC199541.4_FGP001 or GRMZM2G171548 or AC199541.4_FGP002 or GRMZM2G171548 or GRMZM2G024131 or GRMZM2G022212 or AC199541.4_FGP004 or GRMZM2G022212 or AC199541.4_FGP007 or GRMZM2G022212 or AC199541.4_FGP001 or GRMZM2G022212 or AC199541.4_FGP002 or GRMZM2G022212 or GRMZM2G024131 or AC199541.4_FGP004 or AC199541.4_FGP007 or AC199541.4_FGP004 or AC199541.4_FGP001 or AC199541.4_FGP004 or AC199541.4_FGP002 or AC199541.4_FGP004 or GRMZM2G024131 or AC199541.4_FGP007 or AC199541.4_FGP001 or AC199541.4_FGP007 or AC199541.4_FGP002 or AC199541.4_FGP007 or GRMZM2G024131 or AC199541.4_FGP001 or AC199541.4_FGP002 or AC199541.4_FGP001 or GRMZM2G024131 or AC199541.4_FGP002 or GRMZM2G024131